indole-3-acetate biosynthesis III (bacteria) in an organism or community that the file does not name
Subsystem of DL (cumbof/muODE), a genome-scale metabolic model of an organism or community that the file does not name. It holds 8 reactions and 1 gene.

- H2O + Acetamide → NH3 + Acetate in the cytosol. Acetamide amidohydrolase (EC 3.5.1.4), encoded by CP102280_1_2011.
- H2O + H+ + 2-Phenylacetamide → NH3 + PACT in the cytosol. 2-phenylacetamide amidohydrolase (EC 3.5.1.4), encoded by CP102280_1_2011.
- H2O + Indole-3-acetamide → NH3 + Indoleacetate in the cytosol. Indole-3-acetamide amidohydrolase (EC 3.5.1.4), encoded by CP102280_1_2011.
- H2O + 4-Guanidinobutanamide → NH3 + 4-Guanidinobutanoate in the cytosol. 4-Guanidinobutanamide amidohydrolase (EC 3.5.1.4), encoded by CP102280_1_2011.
- H2O + Acrylamide → NH3 + Acrylate in the cytosol. AMID5 (EC 3.5.1.4), encoded by CP102280_1_2011.
- H2O + Benzamide → NH3 + Benzoate in the cytosol. Acylamide aminohydrolase (EC 3.5.1.4), encoded by CP102280_1_2011.
- H2O + Monocarboxylic acid amide → NH3 + Carboxylic acid in the cytosol. Monocarboxylic acid amide amidohydrolase (EC 3.5.1.4), encoded by CP102280_1_2011.
- H2O + Nicotinamide → NH3 + Niacin in the cytosol. Nicotinamidase (EC 3.5.1.4), encoded by CP102280_1_2011.